Exchange and demand reactions in Escherichia coli str. K-12 substr. MG1655
Subsystem of m9-EX_glc__D_e:10.0-EX_gly_e:3.33Context_Model (extrevaro/e-merlin), a genome-scale metabolic model of Escherichia coli str. K-12 substr. MG1655. It holds 26 reactions.

Boundary reactions, extracellular space, both ways: CO2; Co2+; D-Glucose; L-Glutamate; Glycine; H+; H2O; Potassium; Copper; Magnesium; Manganese; Molybdate; Ammonium; Calcium; Nickel; O2; Chloride; Phosphate; Zinc; Sulfate; Fe2+; Iron (Fe3+).

Boundary reactions, extracellular space, leaves the system: Glycolate C2H3O3; Acetate; Methanol; Formate.